beta-Alanine metabolism in Campylobacter concisus (strain 13826)
Subsystem of Path2Models BMID000000141824, a genome-scale metabolic model of Campylobacter concisus (strain 13826). It holds 2 reactions and 4 genes.
The model assigns no subsystems; reactions are grouped by the KEGG pathway of their KEGG reaction, so a group may be only a fragment of its pathway. Arrows are two-way because the pipeline did not curate directions.

1. (R)-Pantoate:beta-alanine ligase (AMP-forming), EC 6.3.2.1
   H(+) + diphosphate(3-) + AMP + (R)-pantothenate <=> beta-alanine zwitterion + ATP + (R)-pantoate  (intracellular)
   Genes: CCC13826_0583 or MetaCyc_GHAC_1242_MONOMER

2. L-aspartate 1-carboxy-lyase (beta-alanine-forming), EC 4.1.1.11, 4.1.1.15
   H(+) + L-aspartate(1-) <=> CO(2) + beta-alanine zwitterion  (intracellular)
   Genes: CCC13826_1739 or MetaCyc_GHAC_1957_MONOMER